One subsystem of 46506.2062 (emmamglass/Bacterial_Pathogens_GENRE_Database), a genome-scale metabolic model of Bacteroides stercoris: 3 reactions and 4 genes.
The model file names no subsystems; reactions are grouped by the subsystem or pathway that their identifiers have in BiGG, VMH, KEGG or MetaCyc, so a group may be only a fragment of its pathway.
Identifiers like lam:LA2_07735 are KEGG genes, often of other species, which seem to stand in for this genome's matching genes.

1. Phosphoadenylyl-Sulfate Reductase (Thioredoxin), EC 1.8.4.8
   3-phosphoadenylylsulfate + trdrd <-> Adenosine 3-5-bisphosphate + H+ + Sulfite + trdox  (cytosol)
   Genes: lam:LA2_07735

2. alkanesulfonate, reduced-FMN:oxygen oxidoreductase, EC 1.14.14.5
   Alkanesulfonate + FMNH2 + O2 <-> RCHO + H2O + FMN + Sulfite  (cytosol)
   Genes: pam:PANA_1376

3. 3'-Phospho-5'-Adenylyl Sulfate 3'-Phosphohydrolase, EC 3.1.3.7
   H2O + 3-phosphoadenylylsulfate -> Phosphate + APS  (cytosol)
   Genes: bhl:Bache_0043 or bis:DXK01_019185

Subsystem: Sulfur metabolism